bin44.mdl (vicru93/Community-scale-metabolic-modelling-in-AD): Transport, extracellular
Organism: an organism or community that the file does not name
4 reactions.
The model file names no subsystems; reactions are grouped by the subsystem or pathway that their identifiers have in BiGG, VMH, KEGG or MetaCyc, so a group may be only a fragment of its pathway.

1. Methanol diffusion (rxn10570_c0)
   Methanol [extracellular space] <=> Methanol [cytosol]

2. GABA-specific permease (rxn09702_c0)
   H+ [extracellular space] + 5-Aminolevulinate [extracellular space] => H+ [cytosol] + 5-Aminolevulinate [cytosol]

3. NADP transporter (rxn13360_c0)
   NADP [extracellular space] => NADP [cytosol]

4. potassium transport out via proton antiport (rxn05596_c0), EC 2.A.37.-.-
   H+ [cytosol] + K+ [extracellular space] => H+ [extracellular space] + K+ [cytosol]